Glycerolipid metabolism in Chromohalobacter salexigens (strain DSM 3043 / ATCC BAA-138 / NCIMB 13768)
Subsystem of Path2Models BMID000000141749, a genome-scale metabolic model of Chromohalobacter salexigens (strain DSM 3043 / ATCC BAA-138 / NCIMB 13768). It holds 10 reactions and 23 genes.
The model assigns no subsystems; reactions are grouped by the KEGG pathway of their KEGG reaction, so a group may be only a fragment of its pathway. Arrows are two-way because the pipeline did not curate directions.

1. ATP:(R)-glycerate 3-phosphotransferase, EC 2.7.1.31
   H(+) + 3-phospho-D-glycerate + ADP <-> D-glycerate + ATP  (intracellular)
   Genes: CSAL_RS14920 or MetaCyc_GCJW_3221_MONOMER

2. D-Glyceraldehyde:NAD+ oxidoreductase, EC 1.2.1.3
   H2O + D-glyceraldehyde + NAD(+) <-> 2 H(+) + NADH(2-) + D-glycerate  (intracellular)
   Genes: CSAL_RS01745 or CSAL_RS12480 or exaC or MetaCyc_GCJW_411_MONOMER or MetaCyc_GCJW_2729_MONOMER or MetaCyc_GCJW_3182_MONOMER

3. ATP:glycerone phosphotransferase, EC 2.7.1.29
   H(+) + ADP + glycerone phosphate <-> ATP + glycerone  (intracellular)
   Genes: dhaL or CSAL_RS01785 or CSAL_RS11830 or MetaCyc_GCJW_625_MONOMER or MetaCyc_GCJW_2595_MONOMER

4. acyl-CoA:1-acyl-sn-glycerol-3-phosphate 2-O-acyltransferase, EC 2.3.1.51
   a 1,2-diacylglycerol-3-phosphate + CoA <-> 1-acyl-sn-glycerol 3-phosphate + acyl-CoA  (intracellular)
   Genes: CSAL_RS02320

5. acyl-CoA:sn-glycerol-3-phosphate 1-O-acyltransferase, EC 2.3.1.15
   CoA + 1-acyl-sn-glycerol 3-phosphate <-> acyl-CoA + sn-glycerol 3-phosphate(2-)  (intracellular)
   Genes: plsB or CSAL_RS04985 or plsX or MetaCyc_GCJW_1130_MONOMER

6. ATP:glycerol 3-phosphotransferase, EC 2.7.1.30
   H(+) + sn-glycerol 3-phosphate(2-) + ADP <-> ATP + alditol  (intracellular)
   Genes: glpK or MetaCyc_GCJW_2373_MONOMER

7. sn-glycerol-3-phosphate phosphohydrolase, EC 3.1.3.21
   H2O + sn-glycerol 3-phosphate(2-) <-> alditol + phosphate  (intracellular)
   Genes: glpK

8. Phosphatidylglycerol:membrane-derived-oligosaccharide-D-glucose glycerophosphotransferase, EC 2.7.8.20
   Diglucosyl-diacylglycerol + sn-glycerol 3-phosphate(2-) <-> Glycerophosphoglycoglycerolipid + 1,2-diacyl-sn-glycerol  (intracellular)
   Genes: CSAL_RS00060

9. ATP:1,2-diacylglycerol 3-phosphotransferase, EC 2.7.1.107
   H(+) + a 1,2-diacylglycerol-3-phosphate + ADP <-> ATP + 1,2-diacyl-sn-glycerol  (intracellular)
   Genes: CSAL_RS14810 or MetaCyc_GCJW_3198_MONOMER

10. 1,2-diacyl-sn-glycerol 3-phosphate phosphohydrolase, EC 3.1.3.4, 3.1.3.81
   1,2-diacyl-sn-glycerol + phosphate <-> a 1,2-diacylglycerol-3-phosphate + H2O  (intracellular)
   Genes: CSAL_RS14810

Genes: CSAL_RS14920, MetaCyc_GCJW_3221_MONOMER, CSAL_RS02320, plsB, CSAL_RS04985, plsX, MetaCyc_GCJW_1130_MONOMER, dhaL, CSAL_RS01785, CSAL_RS11830, MetaCyc_GCJW_625_MONOMER, MetaCyc_GCJW_2595_MONOMER, glpK, MetaCyc_GCJW_2373_MONOMER, CSAL_RS01745, CSAL_RS12480, exaC, MetaCyc_GCJW_411_MONOMER, MetaCyc_GCJW_2729_MONOMER, MetaCyc_GCJW_3182_MONOMER, CSAL_RS00060, CSAL_RS14810, MetaCyc_GCJW_3198_MONOMER